One subsystem of bin1 (pavan-kumar-s/community_modelling), a genome-scale metabolic model of an organism or community that the file does not name: 21 reactions and 18 genes.

- H2O + GTP → 2 H+ + Formate + 7,8-Dihydroneopterin 3'-triphosphate in the cytosol. GTP 7,8-8,9-dihydrolase (EC 3.5.4.16), encoded by NODE_1_183700_184359.
- H2O + Formamidopyrimidine nucleoside triphosphate ⇌ H+ + Formate + 2,5-Diaminopyrimidine nucleoside triphosphate in the cytosol. formamidopyrimidine nucleoside triphosphate amidohydrolase (EC 3.5.4.16), encoded by NODE_1_183700_184359.
- 2,5-Diaminopyrimidine nucleoside triphosphate ⇌ 2,5-Diamino-6-(5'-triphosphoryl-3',4'-trihydroxy-2'-oxopentyl)- amino-4-oxopyrimidine in the cytosol. 2,5-Diaminopyrimidine nucleoside triphosphate mutase (EC 3.5.4.16), encoded by NODE_1_183700_184359.
- 2,5-Diamino-6-(5'-triphosphoryl-3',4'-trihydroxy-2'-oxopentyl)- amino-4-oxopyrimidine → H2O + 7,8-Dihydroneopterin 3'-triphosphate in the cytosol. 2-Amino-4-hydroxy-6-(erythro-1,2,3-trihydroxypropyl) dihydropteridine triphosphate hydrolase (EC 3.5.4.16), encoded by NODE_1_183700_184359.
- 3 H2O + 7,8-Dihydroneopterin 3'-triphosphate → 3 Phosphate + 2 H+ + Dihydroneopterin in the cytosol. 2-Amino-4-hydroxy-6-(erythro-1,2,3-trihydroxypropyl) dihydropteridine triphosphate phosphohydrolase (alkaline optimum) (EC 3.1.3.1), encoded by NODE_1_599501_598758 or NODE_1_597645_596260 or NODE_18_24673_23486 or NODE_2_169551_168832 or NODE_2_343078_342407 or NODE_2_318306_317185 or NODE_3_110507_111919 or NODE_7_53014_53724.
- Dihydroneopterin → Glycolaldehyde + 6-hydroxymethyl dihydropterin in the cytosol. 2-amino-4-hydroxy-6-(D-erythro-1,2,3-trihydroxypropyl)-7,8-dihydropteridine glycolaldehyde-lyase (EC 4.1.2.25), no gene assigned.
- ABEE + 6-hydroxymethyl dihydropterin → H2O + Dihydropteroate in the cytosol. 2-amino-4-hydroxy-6-hydroxymethyl-7,8-dihydropteridine:4-aminobenzoate 2-amino-4-hydroxydihydropteridine-6-methenyltransferase (EC 2.5.1.15), encoded by NODE_2_707194_706370.
- ATP + L-Glutamate + Dihydropteroate → Phosphate + H+ + ADP + Dihydrofolate in the cytosol. 7,8-dihydropteroate:L-glutamate ligase (ADP-forming) (EC 6.3.2.17), encoded by NODE_1_47921_49168.
- NAD + Tetrahydrofolate ⇌ H+ + NADH + Dihydrofolate in the cytosol. 5,6,7,8-Tetrahydrofolate:NAD+ oxidoreductase (EC 1.5.1.3, 1.5.1.4), encoded by (NODE_1_1321167_1322756 or NODE_11_143425_144858 or NODE_11_219155_217536 or NODE_22_93354_92065 or NODE_3_461613_463556) and (NODE_1_1308778_1309497 or NODE_5_197918_198394).
- NADP + Tetrahydrofolate ⇌ H+ + NADPH + Dihydrofolate in the cytosol. 5,6,7,8-Tetrahydrofolate:NADP+ oxidoreductase (EC 1.5.1.3, 1.5.1.4), encoded by (NODE_1_1321167_1322756 or NODE_11_143425_144858 or NODE_11_219155_217536 or NODE_22_93354_92065 or NODE_3_461613_463556) and (NODE_1_1308778_1309497 or NODE_5_197918_198394).
- NAD + Dihydrofolate ⇌ H+ + NADH + Folate in the cytosol. Dihydrofolate:NAD+ oxidoreductase (EC 1.5.1.3, 1.5.1.4), encoded by (NODE_1_1321167_1322756 or NODE_11_143425_144858 or NODE_11_219155_217536 or NODE_22_93354_92065 or NODE_3_461613_463556) and (NODE_1_1308778_1309497 or NODE_5_197918_198394).
- H+ + NADPH + Folate → NADP + Dihydrofolate in the cytosol. Dihydrofolate:NADP+ oxidoreductase (EC 1.5.1.3, 1.5.1.4), encoded by (NODE_1_1321167_1322756 or NODE_11_143425_144858 or NODE_11_219155_217536 or NODE_22_93354_92065 or NODE_3_461613_463556) and (NODE_1_1308778_1309497 or NODE_5_197918_198394).
- 2 H+ + 2 NADPH + Folate → 2 NADP + Tetrahydrofolate in the cytosol. 5,6,7,8-tetrahydrofolate:NADP+ oxidoreductase (EC 1.5.1.3, 1.5.1.4), encoded by (NODE_1_1321167_1322756 or NODE_11_143425_144858 or NODE_11_219155_217536 or NODE_22_93354_92065 or NODE_3_461613_463556) and (NODE_1_1308778_1309497 or NODE_5_197918_198394).
- 2 H+ + 2 NADH + Folate → 2 NAD + Tetrahydrofolate in the cytosol. 5,6,7,8-Tetrahydrofolate:NAD+ oxidoreductase (EC 1.5.1.3, 1.5.1.4), encoded by (NODE_1_1321167_1322756 or NODE_11_143425_144858 or NODE_11_219155_217536 or NODE_22_93354_92065 or NODE_3_461613_463556) and (NODE_1_1308778_1309497 or NODE_5_197918_198394).
- H2O + GTP → H+ + Formamidopyrimidine nucleoside triphosphate in the cytosol. GTP 8,9-hydrolase (EC 3.5.4.16), encoded by NODE_1_183700_184359.
- H2O + Glycerone-phosphate → Phosphate + Glycerone in the cytosol. Glycerone phosphate phosphohydrolase (alkaline optimum) (EC 3.1.3.1), encoded by NODE_1_599501_598758 or NODE_1_597645_596260 or NODE_18_24673_23486 or NODE_2_169551_168832 or NODE_2_343078_342407 or NODE_2_318306_317185 or NODE_3_110507_111919 or NODE_7_53014_53724.
- ATP + L-Glutamate + 10-Formyltetrahydrofolate → Phosphate + H+ + ADP + 10-Formyl-THF-L-glutamate in the cytosol. 10-Formyltetrahydrofolate:L-glutamate ligase (ADP-forming) (EC 6.3.2.17), encoded by NODE_1_47921_49168.
- H2O + Thiamine phosphate → Phosphate + Thiamin in the cytosol. thiamin monophosphate phosphohydrolase (EC 3.1.3.1), encoded by NODE_1_599501_598758 or NODE_1_597645_596260 or NODE_18_24673_23486 or NODE_2_169551_168832 or NODE_2_343078_342407 or NODE_2_318306_317185 or NODE_3_110507_111919 or NODE_7_53014_53724.
- H2O + 4-Nitrophenyl phosphate → Phosphate + PNP in the cytosol. 4-Nitrophenyl phosphate phosphohydrolase (EC 3.1.3.1), encoded by NODE_1_599501_598758 or NODE_1_597645_596260 or NODE_18_24673_23486 or NODE_2_169551_168832 or NODE_2_343078_342407 or NODE_2_318306_317185 or NODE_3_110507_111919 or NODE_7_53014_53724.
- ABEE + 2-Amino-4-hydroxy-6-hydroxymethyl-7-8-dihydropteridinediphosphate → PPi + H+ + Dihydropteroate in the cytosol. 2-amino-4-hydroxy-6-hydroxymethyl-7,8-dihydropteridine-diphosphate:4-aminobenzoate 2-amino-4-hydroxydihydropteridine-6-methenyltransferase (EC 2.5.1.15), encoded by NODE_2_707194_706370.
- H2O + ethylphosphate → Phosphate + Ethanol in the cytosol. alkaline phosphatase (EC 3.1.3.1), encoded by NODE_1_599501_598758 or NODE_1_597645_596260 or NODE_18_24673_23486 or NODE_2_169551_168832 or NODE_2_343078_342407 or NODE_2_318306_317185 or NODE_3_110507_111919 or NODE_7_53014_53724.

Subsystem: FOLATE-SYN-GS1